One subsystem of Path2Models BMID000000141345, a genome-scale metabolic model of Rickettsia rickettsii (strain Iowa): 27 reactions and 23 genes.
The model assigns no subsystems; reactions are grouped by the KEGG pathway of their KEGG reaction, so a group may be only a fragment of its pathway. Arrows are two-way because the pipeline did not curate directions.

1. ATP:D-ribose-5-phosphate diphosphotransferase, EC 2.7.6.1
   H(+) + AMP + 5-phosphoribosyl diphosphate <-> ATP + D-ribose 5-phosphate  (intracellular)
   Genes: RrIowa_0159

2. 1-(5-Phosphoribosyl)-5-amino-4-carboxyimidazole:L-aspartate ligase (ADP-forming), EC 6.3.2.6
   H(+) + (2S)-2-[5-amino-1-(5-O-phosphonato-beta-D-ribosyl)imidazole-4-carboxamido]succinate + ADP + phosphate <-> ATP + L-aspartate(1-) + 5-amino-1-(5-phosphonato-D-ribosyl)imidazole-4-carboxylate  (intracellular)
   Genes: RrIowa_0355

3. ATP:ADP phosphatransferase, EC 2.4.2.12, 2.7.4.6, 3.6.4.10
   ATP + ADP <-> ATP + ADP  (intracellular)
   Genes: RrIowa_0108

4. 2'-Deoxyadenosine 5'-diphosphate:oxidized-thioredoxin 2'-oxidoreductase, EC 1.17.4.1
   thioredoxin + ADP <-> thioredoxin disulfide + H2O + dADP  (intracellular)
   Genes: RrIowa_0776 or RrIowa_0779

5. ATP:dADP phosphotransferase, EC 2.7.4.6
   ATP + dADP <-> dATP + ADP  (intracellular)
   Genes: RrIowa_0108

6. Deoxyadenosine 5'-triphosphate:DNA deoxynucleotidyltransferase (DNA-directed), EC 2.7.7.7
   diphosphate(3-) + DNA <-> dATP + DNA  (intracellular)
   Genes: RrIowa_0262 or RrIowa_0293 or RrIowa_0695 or RrIowa_1325 or RrIowa_1411 or RrIowa_1419 or RrIowa_1561 or RrIowa_1577

7. dATP:pyruvate 2-O-phosphotransferase, EC 2.7.1.40
   pyruvate + dATP <-> H(+) + dADP + phosphoenolpyruvate  (intracellular)
   Genes: RrIowa_0108

8. ATP:dAMP phosphotransferase, EC 2.7.4.11, 2.7.4.3
   dADP + ADP <-> ATP + dAMP  (intracellular)
   Genes: RrIowa_1176

9. ATP:pyruvate 2-O-phosphotransferase, EC 2.7.1.40
   pyruvate + ATP <-> H(+) + ADP + phosphoenolpyruvate  (intracellular)
   Genes: RrIowa_0108

10. GTP:pyruvate 2-O-phosphotransferase, EC 2.7.1.40
   H(+) + pyruvate + GTP <-> H(+) + GDP(2-) + phosphoenolpyruvate  (intracellular)
   Genes: RrIowa_0108

11. 2'-Deoxyguanosine 5'-diphosphate:oxidized-thioredoxin 2'-oxidoreductase, EC 1.17.4.1
   thioredoxin + GDP(2-) <-> thioredoxin disulfide + H2O + dGDP  (intracellular)
   Genes: RrIowa_0776 or RrIowa_0779

12. ATP:dGMP phosphotransferase, EC 2.7.4.12, 2.7.4.8
   dGDP + ADP <-> ATP + dGMP(2-)  (intracellular)
   Genes: RrIowa_1399

13. ATP:dGDP phosphotransferase, EC 2.7.4.6
   H(+) + ATP + dGDP <-> dGTP(3-) + ADP  (intracellular)
   Genes: RrIowa_0108

14. Deoxyguanosine 5'-triphosphate:DNA deoxynucleotidyltransferase (DNA-directed), EC 2.7.7.7
   diphosphate(3-) + DNA <-> dGTP(3-) + DNA  (intracellular)
   Genes: RrIowa_0262 or RrIowa_0293 or RrIowa_0695 or RrIowa_1325 or RrIowa_1411 or RrIowa_1419 or RrIowa_1561 or RrIowa_1577

15. dGTP triphosphohydrolase, EC 3.1.5.1
   H2O + dGTP(3-) <-> H(+) + triphosphate(4-) + 2'-deoxyguanosine  (intracellular)
   Genes: RrIowa_0122

16. dGTP:pyruvate 2-O-phosphotransferase, EC 2.7.1.40
   pyruvate + dGTP(3-) <-> H(+) + dGDP + phosphoenolpyruvate  (intracellular)
   Genes: RrIowa_0108

17. ATP:GMP phosphotransferase, EC 2.7.4.8
   H(+) + GMP(3-) + ATP <-> GDP(2-) + ADP  (intracellular)
   Genes: RrIowa_1399

18. polyribonucleotide:phosphate guanylyltransferase, EC 2.7.7.8
   A 3'-phosphopolynucleotide + phosphate <-> GDP(2-) + A 3'-phosphopolynucleotide  (intracellular)
   Genes: RrIowa_0793

19. polyribonucleotide:phosphate adenylyltransferase, EC 2.7.7.8
   A 3'-phosphopolynucleotide + phosphate <-> A 3'-phosphopolynucleotide + ADP  (intracellular)
   Genes: RrIowa_0793

20. ATP:polynucleotide adenylyltransferase, EC 2.7.7.19, 2.7.7.48, 2.7.7.6
   ATP + A 3'-phosphopolynucleotide <-> diphosphate(3-) + A 3'-phosphopolynucleotide  (intracellular)
   Genes: RrIowa_0223 or RrIowa_0224 or RrIowa_1049 or RrIowa_1173

21. GTP:RNA guanylyltransferase (DNA-directed), EC 2.7.7.48, 2.7.7.6
   A 3'-phosphopolynucleotide + GTP <-> diphosphate(3-) + A 3'-phosphopolynucleotide  (intracellular)
   Genes: RrIowa_0223 or RrIowa_0224 or RrIowa_1049 or RrIowa_1173

22. ATP:GDP phosphotransferase, EC 2.7.4.6, 2.7.4.8
   H(+) + GTP + ADP <-> ATP + GDP(2-)  (intracellular)
   Genes: RrIowa_0108

23. ATP:AMP phosphotransferase, EC 2.7.4.3
   AMP + ATP <-> 2 ADP  (intracellular)
   Genes: RrIowa_1176

24. ATP:IDP phosphotransferase, EC 2.7.4.6
   H(+) + ATP + IDP <-> ITP(3-) + ADP  (intracellular)
   Genes: RrIowa_0108

25. guanosine 3'-diphosphate 5'-triphosphate 5'-phosphohydrolase, EC 3.6.1.11, 3.6.1.40
   2 H(+) + guanosine 3',5'-bis(diphosphate) + phosphate <-> H(+) + guanosine 3'-diphosphate 5'-triphosphate + H2O  (intracellular)
   Genes: RrIowa_0471

26. ATP:dIDP phosphotransferase, EC 2.7.4.6
   dIDP + ATP <-> dITP + ADP  (intracellular)
   Genes: RrIowa_0108

27. ATP:adenylylsulfate 3'-phosphotransferase, EC 2.7.1.25
   H(+) + 3'-phosphoadenosine-5'-phosphosulfate + ADP <-> adenosine 5'-phosphosulfate + ATP  (intracellular)
   Genes: RrIowa_0480

Genes: RrIowa_0159, RrIowa_0776, RrIowa_0779, RrIowa_0355, RrIowa_0793, RrIowa_0223, RrIowa_0224, RrIowa_1049, RrIowa_1173, RrIowa_0262, RrIowa_0293, RrIowa_0695, RrIowa_1325, RrIowa_1411, RrIowa_1419, RrIowa_1561, RrIowa_1577, RrIowa_0108, RrIowa_1176, RrIowa_1399, RrIowa_0471, RrIowa_0122, RrIowa_0480

Subsystem: Purine metabolism